One subsystem of 1496.2358.PATRIC.KEGGprot.bhi (csbl/cdifficile_diet_interactions), a genome-scale metabolic model of an organism or community that the file does not name: 4 reactions and 4 genes.
The model file names no subsystems; reactions are grouped by the subsystem or pathway that their identifiers have in BiGG, VMH, KEGG or MetaCyc, so a group may be only a fragment of its pathway.
Identifiers like cdf:CD630_04420 are KEGG genes, often of other species, which seem to stand in for this genome's matching genes.

1. 2,5-Diaminohexanoate:NAD+ oxidoreductase (deaminating), EC 1.4.1.12
   2,5-Diaminohexanoate + H2O + NAD <=> 2-Amino-5-oxohexanoate + NADH + NH3 + H+  (cytosol)
   Genes: cdf:CD630_04420

2. 2,5-Diaminohexanoate:NADP+ oxidoreductase (deaminating), EC 1.4.1.12
   H2O + NADP + 2,5-Diaminohexanoate <=> NADPH + NH3 + H+ + 2-Amino-5-oxohexanoate  (cytosol)
   Genes: cdf:CD630_04420

3. Butanoyl-CoA:acetoacetate CoA-transferase, EC 2.8.3.9
   Acetoacetate + Butyryl-CoA <=> Butyrate + Acetoacetyl-CoA  (cytosol)
   Genes: cdf:CD630_26780 or cdc:CD196_2518

4. L-Lysine 2,3-aminomutase, EC 5.4.3.2
   L-Lysine <=> L-beta-Lysine  (cytosol)
   Genes: tli:Tlie_1391

Genes: cdf:CD630_04420, cdf:CD630_26780, cdc:CD196_2518, tli:Tlie_1391

Subsystem: Lysine degradation